One subsystem of bin_001 (David-Lee86/min-com-choc), a genome-scale metabolic model of an organism or community that the file does not name: 5 reactions and 2 genes.

reaction | equation | compartment | EC | gene rule | PMID
ATP:sulfate adenylyltransferase | selenate + ATP + H+ → adenosine 5'-phosphoselenate + diphosphate | cytosol | - | (bin_001_contig3_464886_466763_-) or (bin_001_contig3_466766_467584_-) | -
RXN-12721 | adenosine 5'-phosphoselenate + 2 glutathione → selenite + AMP + glutathione disulfide + 2 H+ | cytosol | - | - | -
Painter reaction | selenite + 4 glutathione + 2 H+ → selenodiglutathione + glutathione disulfide + 3 H2O | cytosol | - | - | -
RXN-12865 | selenodiglutathione + NADPH + H+ → glutathioselenol + glutathione + NADP+ | cytosol | - | - | -
RXN-12867 | glutathioselenol + NADPH + H+ → hydrogen selenide + glutathione + NADP+ | cytosol | - | - | -

Subsystem: selenate reduction